Naphthalene degradation - Pseudomonas sp. Y39-6
KEGG pathway psyq00626
Organism: Pseudomonas sp. Y39-6 (Prokaryotes > Bacteria > other Gammaproteobacteria > Pseudomonas)
Genes are placed on KEGG's reference pathway by orthology. The organism may not use every step.
Class: Metabolism > Xenobiotics biodegradation and metabolism

Reactions
Salicylaldehyde => Salicylate. Salicylaldehyde + NAD+ + H2O <=> Salicylate + NADH + H+ (R02941, EC 1.2.1.65). Catalysed by salicylaldehyde dehydrogenase: HXW90_20420.
Salicylate => Catechol. Salicylate + Oxygen + NADH + H+ <=> Catechol + CO2 + NAD+ + H2O (R00818, EC 1.14.13.1). Catalysed by salicylate hydroxylase: salA (HXW90_20435).
3-Methylsalicylate => 2,3-Dihydroxytoluene. 3-Methylsalicylate + Oxygen + NADH + H+ <=> 2,3-Dihydroxytoluene + NAD+ + CO2 + H2O (R06915, EC 1.14.13.1). Catalysed by salicylate hydroxylase: salA.
1-Hydroxymethylnaphthalene => 1-Naphthaldehyde. 1-Hydroxymethylnaphthalene + NAD+ <=> 1-Naphthaldehyde + NADH + H+ (R06917, EC 1.1.1.1). Catalysed by S-(hydroxymethyl)glutathione dehydrogenase / alcohol dehydrogenase: HXW90_07180, HXW90_20535; alcohol dehydrogenase, propanol-preferring: adhP (HXW90_11860), HXW90_14870, HXW90_20600; alcohol dehydrogenase: yiaY (HXW90_07690).
(2-Naphthyl)methanol => 2-Naphthaldehyde. (2-Naphthyl)methanol + NAD+ <=> 2-Naphthaldehyde + NADH + H+ (R06927, EC 1.1.1.1). Catalysed by S-(hydroxymethyl)glutathione dehydrogenase / alcohol dehydrogenase: HXW90_07180, HXW90_20535; alcohol dehydrogenase, propanol-preferring: adhP, HXW90_14870, HXW90_20600; alcohol dehydrogenase: yiaY.
4-Hydroxymethylsalicylate => 4-Hydroxymethylcatechol. 4-Hydroxymethylsalicylate + Oxygen + NADH + H+ <=> 4-Hydroxymethylcatechol + NAD+ + H2O + CO2 (R06936, EC 1.14.13.1). Catalysed by salicylate hydroxylase: salA.
4-Methylsalicylate => 4-Methylcatechol. 4-Methylsalicylate + Oxygen + NADH + H+ <=> 4-Methylcatechol + NAD+ + H2O + CO2 (R06939, EC 1.14.13.1). Catalysed by salicylate hydroxylase: salA.
